Gut microbiome atlas model msp_0247: Lipopolysaccharide biosynthesis
Organism: [Clostridium] sp. 44 14 & CAG:277 (metagenomic species pangenome msp_0247)
5 reactions.
The model file names no subsystems; reactions are grouped by the subsystem or pathway that their identifiers have in BiGG, VMH, KEGG or MetaCyc, so a group may be only a fragment of its pathway.

- CTP + KDO => PPi + CMP-KDO in the cytosol. CTP:3-deoxy-D-manno-octulosonate cytidylyltransferase (EC 2.7.7.38), no gene assigned.
- ATP + Lipid A disaccharide => ADP + Lipid IV(A) in the cytosol. ATP:2,3,2',3'-tetrakis(3-hydroxytetradecanoyl)-D-glucosaminyl-beta- (EC 2.7.1.130), no gene assigned.
- ATP + D-Glycero-D-manno-heptose1-phosphate <=> PPi + ADP-D-glycero-D-manno-heptose in the cytosol. D-glycero-D-manno-hepose 1-phosphate adenyltransferase (EC 2.7.-.-, 2.7.7.-), no gene assigned.
- ATP + D-Glycero-D-manno-heptose7-phosphate => ADP + D-Glycero-D-manno-heptose1-7-bisphosphate in the cytosol. D-glycero-D-manno-heptose 7-phosphate kinase (EC 2.7.-.-, 2.7.1.-), no gene assigned.
- kdo2-lipid iva + Dodecanoyl-ACP => Lauroyl-KDO2-lipid IV(A) + ACP in the cytosol. Endotoxin Synthesis (lauroyl transferase) (EC 2.3.1.-), no gene assigned.